5-aminoimidazole ribonucleotide biosynthesis II in an organism or community that the file does not name
Subsystem of Generated by homology with MetaCyc database (JunGeng/Microbiota-D3), a genome-scale metabolic model of an organism or community that the file does not name. It holds 3 reactions and 4 genes.

reaction | equation | compartment | EC | gene rule | PMID
GLYRIBONUCSYN-RXN: phosphoribosylaminemdashglycine ligase;phosphoribosylglycinamidine synthetase;phosphoribosylglycinamide ligase | 5-phospho-beta-D-ribosylamine + ATP + glycine => N1-(5-phospho-beta-D-ribosyl)glycinamide + ADP + H+ + phosphate | system | 6.3.4.13 | YP_007823752.1 or YP_007823753.1 | -
AIRS-RXN: phosphoribosylformylglycinamidine cyclo-ligase;phosphoribosylformylglycinamide cyclo-ligase;phosphoribosylaminoimidazole synthetase | 2-(formamido)-N1-(5-phospho-beta-D-ribosyl)acetamidine + ATP => 5-amino-1-(5-phospho-beta-D-ribosyl)imidazole + ADP + H+ + phosphate | system | 6.3.3.1 | YP_007823753.1 or YP_007823754.1 | -
PRPPAMIDOTRANS-RXN: amidophosphoribosyltransferase;phosphoribosylpyrophosphate amidotransferase | 5-phospho-beta-D-ribosylamine + L-glutamate + diphosphate <=> L-glutamine + 5-phospho-alpha-D-ribose 1-diphosphate + H2O | system | 2.4.2.14 | YP_007824465.1 | -